One subsystem of blankName (saracardoso/Metabolic_Models), a genome-scale metabolic model of Homo sapiens: 32 reactions and 24 genes.

1. MAR00815, EC 2.4.1.92
   LacCer pool + UDP-N-acetyl-D-galactosamine → GA2 + H+ + UDP  (cytosol)
   Genes: B4GALNT1

2. MAR00816, EC 2.4.1.62
   GA2 + UDP-galactose → GA1 + H+ + UDP  (cytosol)
   Genes: B3GALT4

3. MAR00817, EC 2.4.99.4
   CMP-N-acetylneuraminate + GA1 → CMP + GM1b + H+  (cytosol)
   Genes: ST3GAL1 or ST3GAL4 or ST3GAL2

4. MAR00822, EC 2.4.99.-
   CMP-N-acetylneuraminate + GM1b → CMP + GD1c + H+  (cytosol)
   Genes: ST8SIA5 Closed in the default model.

5. MAR00823, EC 2.4.99.-, 2.4.99.7
   CMP-N-acetylneuraminate + GM1b → CMP + GD1a + H+  (cytosol)
   Genes: ST6GALNAC5 or ST6GALNAC4 or ST6GALNAC6 or ST6GALNAC3

6. MAR00838, EC 3.2.1.18
   GD1a + H2O → GM1 + N-acetylneuraminate  (cytosol)
   Genes: NEU2 or NEU3 or NEU4 or NEU1 Closed in the default model.

7. MAR00830, EC 3.2.1.23
   GM1 + H2O → galactose + GM2  (cytosol)
   Genes: LCT and GLB1L and GLB1 and TMPPE

8. MAR00828, EC 3.2.1.52
   GM2 + H2O → GM3 + N-acetylgalactosamine  (cytosol)
   Genes: HEXB or HEXD or HEXA

9. MAR00825, EC 3.2.1.18
   GM3 + H2O → LacCer pool + N-acetylneuraminate  (cytosol)
   Genes: NEU2 or NEU3 or NEU4 or NEU1 Closed in the default model.

10. MAR00824, EC 2.4.99.9
   CMP-N-acetylneuraminate + LacCer pool → CMP + GM3 + H+  (cytosol)
   Genes: ST3GAL5

11. MAR00827, EC 2.4.1.92
   GM3 + UDP-N-acetyl-D-galactosamine → GM2 + H+ + UDP  (cytosol)
   Genes: B4GALNT1

12. MAR00829, EC 2.4.1.62
   GM2 + UDP-galactose → GM1 + H+ + UDP  (cytosol)
   Genes: B3GALT4

13. MAR00837, EC 2.4.99.4
   CMP-N-acetylneuraminate + GM1 → CMP + GD1a + H+  (cytosol)
   Genes: ST3GAL1 or ST3GAL4 or ST3GAL2 Closed in the default model.

14. MAR00839, EC 2.4.99.-
   CMP-N-acetylneuraminate + GD1a → CMP + GT1a + H+  (cytosol)
   Genes: ST8SIA5 Closed in the default model.

15. MAR00854, EC 2.4.99.8
   CMP-N-acetylneuraminate + GT1a → CMP + GQ1b + H+  (cytosol)
   Genes: ST8SIA1

16. MAR00847, EC 3.2.1.18
   GQ1b + H2O → GT1b + N-acetylneuraminate  (cytosol)
   Genes: NEU2 or NEU3 or NEU4 or NEU1 Closed in the default model.

17. MAR00845, EC 3.2.1.18
   GT1b + H2O → GD1b + N-acetylneuraminate  (cytosol)
   Genes: NEU2 or NEU3 or NEU4 or NEU1 Closed in the default model.

18. MAR00844, EC 2.4.99.4
   CMP-N-acetylneuraminate + GD1b → CMP + GT1b + H+  (cytosol)
   Genes: ST3GAL1 or ST3GAL4 or ST3GAL2 Closed in the default model.

19. MAR00846, EC 2.4.99.-
   CMP-N-acetylneuraminate + GT1b → CMP + GQ1b + H+  (cytosol)
   Genes: ST8SIA5 Closed in the default model.

20. MAR00848, EC 2.4.99.-
   CMP-N-acetylneuraminate + GT1b → CMP + GQ1balpha + H+  (cytosol)
   Genes: ST6GALNAC6

21. MAR00853, EC 2.4.99.8
   CMP-N-acetylneuraminate + GD1a → CMP + GT1b + H+  (cytosol)
   Genes: ST8SIA1

22. MAR00852, EC 2.4.99.8
   CMP-N-acetylneuraminate + GM1 → CMP + GD1b + H+  (cytosol)
   Genes: ST8SIA1

23. MAR00850, EC 3.2.1.18
   GM2 + H2O → GA2 + N-acetylneuraminate  (cytosol)
   Genes: NEU2 or NEU3 or NEU4 or NEU1 Closed in the default model.

24. MAR00821, EC 3.2.1.52
   GA2 + H2O → LacCer pool + N-acetylgalactosamine  (cytosol)
   Genes: HEXB or HEXD or HEXA

25. MAR00849, EC 2.4.99.9
   CMP-N-acetylneuraminate + GA2 → CMP + GM2 + H+  (cytosol)
   Genes: ST6GALNAC2 or ST3GAL5 Closed in the default model.

26. MAR00851, EC 2.4.99.8
   CMP-N-acetylneuraminate + GM2 → CMP + GD2 + H+  (cytosol)
   Genes: ST8SIA1

27. MAR00843, EC 2.4.1.62
   GD2 + UDP-galactose → GD1b + H+ + UDP  (cytosol)
   Genes: B3GALT4

28. MAR00841, EC 2.4.99.8
   CMP-N-acetylneuraminate + GM3 → CMP + GD3 + H+  (cytosol)
   Genes: ST8SIA1

29. MAR00842, EC 2.4.1.92
   GD3 + UDP-N-acetyl-D-galactosamine → GD2 + H+ + UDP  (cytosol)
   Genes: B4GALNT1 Closed in the default model.

30. MAR00855, EC 2.4.99.8, 2.4.99.-
   CMP-N-acetylneuraminate + GD3 → CMP + GT3 + H+  (cytosol)
   Genes: ST8SIA5 or ST8SIA1 Closed in the default model.

31. MAR00819, EC 3.2.1.23
   GA1 + H2O → GA2 + galactose  (cytosol)
   Genes: LCT and GLB1L and GLB1 and TMPPE Closed in the default model.

32. MAR00820, EC 2.4.99.9
   CMP-N-acetylneuraminate + GA1 → CMP + GM1 + H+  (cytosol)
   Genes: ST3GAL5

Subsystem: Glycosphingolipid biosynthesis-ganglio series